One subsystem of MEintmetabat1091Balanced (celawson87/reverseEcology), a genome-scale metabolic model of an organism or community that the file does not name: 4 reactions and 1 gene.

1. rxn03838, EC 3.2.1.22
   H2O + Manninotriose -> Galactose + Melibiose  (cytoplasm)
   Genes: kb|g.236095.CDS.568

2. alpha-D-Glucoside glucohydrolase, EC 3.2.1.20, 3.2.1.22
   H2O + Melibiose <-> D-Glucose + Galactose  (cytoplasm)
   Genes: kb|g.236095.CDS.568

3. a-galactosidase (stachyose), EC 3.2.1.22
   H2O + Stachyose -> Galactose + Melitose  (cytoplasm)
   Genes: kb|g.236095.CDS.568

4. Raffinose galactohydrolase, EC 3.2.1.22
   H2O + Melitose -> Galactose + Sucrose  (cytoplasm)
   Genes: kb|g.236095.CDS.568

Subsystem: Fructooligosaccharides(FOS) and Raffinose Utilization|Melibiose Utilization|Galactosylceramide and Sulfatide metabolism